Toluene degradation in Nitrosomonas sp. (strain Is79A3)
Subsystem of Path2Models BMID000000140629, a genome-scale metabolic model of Nitrosomonas sp. (strain Is79A3). It holds 1 reaction and 1 gene.
The model assigns no subsystems; reactions are grouped by the KEGG pathway of their KEGG reaction, so a group may be only a fragment of its pathway. Arrows are two-way because the pipeline did not curate directions.

1. Toluene,NADPH:oxogen oxidoreductase (3-hydroxylating), EC 1.14.13.-
   H2O + 3-phenylphenol + NADP(+) <=> H(+) + dioxygen + NADPH + toluene  (intracellular)
   Genes: Nit79A3_0220